One subsystem of Bifidobacterium_bifidum (ChildrenGutMicrobialGEMs), a genome-scale metabolic model of Bifidobacterium bifidum: 18 reactions.

- NAD + Pretyrosine => CO2 + NADH + L-Tyrosine in the cyrosol. L-arogenate:NAD+ oxidoreductase (EC 1.3.1.43), no gene assigned.
- H+ + 1-(2-carboxyphenylamino)-1-deoxyribulose 5-phosphate <=> CO2 + H2O + Indoleglycerol phosphate in the cyrosol. 1-(2-Carboxyphenylamino)-1-deoxy-D-ribulose-5-phosphate (EC 4.1.1.48), no gene assigned.
- Indoleglycerol phosphate <=> Glyceraldehyde3-phosphate + indol in the cyrosol. (1S,2R)-1-C-(indol-3-yl)glycerol 3-phosphate (EC 4.1.2.8), no gene assigned.
- indol + L-Serine => H2O + L-Tryptophan in the cyrosol. L-Serine hydro-lyase (adding indoleglycerol-phosphate) (EC 4.2.1.122), no gene assigned.
- Oxaloacetate + Pretyrosine <=> L-Aspartate + Prephenate in the cyrosol. L-Aspartate:2-oxoglutarate aminotransferase (EC 2.6.1.57), no gene assigned.
- H+ + Prephenate => CO2 + H2O + Phenylpyruvate in the cyrosol. Prephenate hydro-lyase (decarboxylating) (EC 4.2.1.51), no gene assigned.
- 5-O--1-Carboxyvinyl-3-phosphoshikimate <=> H+ + Phosphate + Chorismate in the cyrosol. 5-O-(1-Carboxyvinyl)-3-phosphoshikimate phosphate-lyase (EC 4.2.3.5), no gene assigned.
- NH3 + Chorismate <=> H+ + H2O + Pyruvate + Anthranilate in the cyrosol. Chorismate pyruvate-lyase (amino-accepting) (EC 4.1.3.27), no gene assigned.
- PPi + N-5-phosphoribosyl-anthranilate <=> PRPP + Anthranilate in the cyrosol. N-(5-Phospho-D-ribosyl)anthranilate:pyrophosphate (EC 2.4.2.18), no gene assigned.
- L-Glutamine + Chorismate => H+ + L-Glutamate + Pyruvate + Anthranilate in the cyrosol. Chorismate pyruvate-lyase (amino-accepting) (EC 4.1.3.27), no gene assigned.
- NADP + Pretyrosine => CO2 + NADPH + L-Tyrosine in the cyrosol. L-arogenate:NAD+ oxidoreductase (EC 1.3.1.43), no gene assigned.
- ATP + Shikimate <=> ADP + 3-phosphoshikimate in the cyrosol. ATP:shikimate 3-phosphotransferase (EC 2.7.1.71), no gene assigned.
- NADP + Shikimate <=> H+ + NADPH + 3-Dehydroshikimate in the cyrosol. Shikimate:NADP+ 5-oxidoreductase (EC 1.1.1.25), no gene assigned.
- 5-Dehydroquinate <=> H2O + 3-Dehydroshikimate in the cyrosol. 3-Dehydroquinate hydro-lyase (EC 4.2.1.10), no gene assigned.
- H+ + Phosphate + 5-O--1-Carboxyvinyl-3-phosphoshikimate => Phosphoenolpyruvate + 3-phosphoshikimate in the cyrosol. Phosphoenolpyruvate:3-phosphoshikimate (EC 2.5.1.19), encoded by unknown gene.
- H2O + Phosphoenolpyruvate + D-Erythrose4-phosphate <=> H+ + Phosphate + DAHP in the cyrosol. Phosphoenolpyruvate:D-erythrose-4-phosphate (EC 2.5.1.54), no gene assigned.
- DAHP <=> H+ + Phosphate + 5-Dehydroquinate in the cyrosol. 2-Dehydro-3-deoxy-D-arabino-heptonate 7-phosphate phosphate-lyase (EC 4.2.3.4), no gene assigned.
- 1-(2-carboxyphenylamino)-1-deoxyribulose 5-phosphate => N-5-phosphoribosyl-anthranilate in the cyrosol. N-(5-Phospho-beta-D-ribosyl)anthranilate ketol-isomerase (EC 5.3.1.24), encoded by unknown gene.

Subsystem: Phenylalanine, tyrosine and tryptophan biosynthesis